Nogales2008 - Genome-scale metabolic network of Pseudomonas putida (iJN746) (ankueken/network_reduction_by_balanced_complexes): Glyoxylate Metabolism
Organism: Pseudomonas putida KT2440
4 reactions and 2 genes.
The model file names no subsystems; reactions are grouped by the subsystem or pathway that their identifiers have in BiGG, VMH, KEGG or MetaCyc, so a group may be only a fragment of its pathway.

reaction | equation | compartment | EC | gene rule | PMID
glyoxalate carboligase | 2 Glyoxylate + H+ => 2-Hydroxy-3-oxopropanoate + CO2 | cytosol | 4.1.1.47 | PP_4297 | -
glyoxalate carboligase | 2-Hydroxy-3-oxopropanoate + CO2 => 2 Glyoxylate + H+ | cytosol | 4.1.1.47 | PP_4297 | -
glycerate kinase | ATP + (R)-Glycerate => 3-Phospho-D-glycerate + ADP + H+ | cytosol | 2.7.1.31 | PP_3178 | -
glycerate kinase | 3-Phospho-D-glycerate + ADP + H+ => ATP + (R)-Glycerate | cytosol | 2.7.1.31 | PP_3178 | -

Genes: PP_4297, PP_3178